# Cardiolipin Biosynthesis CL(16:0/16:0/20:4(8Z,11Z,14Z,17Z)/20:5(5Z,8Z,11Z,14Z,17Z)) (SMP0083460, PW084478)

Organism: Caenorhabditis elegans
Category: Metabolite Pathway / Metabolic

## Summary
Cardiolipin (CL) is an important component of the inner mitochondrial membrane where it constitutes about 20% of the total lipid composition. It is essential for the optimal function of numerous enzymes that are involved in mitochondrial energy metabolism (Wikipedia). Cardiolipin biosynthesis occurs mainly in the mitochondria, but there also exists an alternative synthesis route for CDP-diacylglycerol that takes place in the endoplasmic reticulum. This second route may supplement this pathway. All membrane-localized enzymes are coloured dark green in the image. First, dihydroxyacetone phosphate (or glycerone phosphate) from glycolysis is used by the cytosolic enzyme glycerol-3-phosphate dehydrogenase [NAD(+)] to synthesize sn-glycerol 3-phosphate. Second, the mitochondrial outer membrane enzyme glycerol-3-phosphate acyltransferase esterifies an acyl-group to the sn-1 position of sn-glycerol 3-phosphate to form 1-acyl-sn-glycerol 3-phosphate (lysophosphatidic acid or LPA). Third, the enzyme 1-acyl-sn-glycerol-3-phosphate acyltransferase converts LPA into phosphatidic acid (PA or 1,2-diacyl-sn-glycerol 3-phosphate) by esterifying an acyl-group to the sn-2 position of the glycerol backbone. PA is then transferred to the inner mitochondrial membrane to continue cardiolipin synthesis. Fourth, magnesium-dependent phosphatidate cytidylyltransferase catalyzes the conversion of PA into CDP-diacylglycerol. Fifth, CDP-diacylglycerol--glycerol-3-phosphate 3-phosphatidyltransferase synthesizes phosphatidylglycerophosphate (PGP). Sixth, phosphatidylglycerophosphatase and protein-tyrosine phosphatase dephosphorylates PGP to form phosphatidylglycerol (PG). Last, cardiolipin synthase catalyzes the synthesis of cardiolipin by transferring a phosphatidyl group from a second CDP-diacylglycerol to PG.

## Reactions and transport
1. NADH + Dihydroxyacetone phosphate + Hydrogen Ion => NAD + Glycerol 3-phosphate; catalysed by Glycerol-3-phosphate dehydrogenase [NAD(+)], cytoplasmic (gpdh-2)
2. Palmityl-CoA + Glycerol 3-phosphate => Coenzyme A + LPA(16:0/0:0); catalysed by Probable glycerol-3-phosphate acyltransferase, mitochondrial (acl-6)
3. Palmityl-CoA + LPA(16:0/0:0) => Coenzyme A + PA(16:0/16:0); catalysed by Putative 1-acyl-sn-glycerol-3-phosphate acyltransferase acl-1 (acl-1)
4. Transport: PA(16:0/16:0) [Mitochondrial Outer Membrane] => PA(16:0/16:0) [Mitochondrial Inner Membrane]
5. Cytidine triphosphate + PA(16:0/16:0) => Pyrophosphate + CDP-DG(16:0/16:0); catalysed by Phosphatidate cytidylyltransferase (cdgs-1); EC 2.7.7.41
6. Glycerol 3-phosphate + CDP-DG(16:0/16:0) => Cytidine monophosphate + PGP(16:0/16:0); catalysed by CDP-diacylglycerol--glycerol-3-phosphate 3-phosphatidyltransferase (pgs-1); EC 2.7.8.5
7. Water + PGP(16:0/16:0) => PG(16:0/16:0) + Phosphate; catalysed by Uncharacterized protein (F13D11.3)
8. PG(16:0/16:0) + CDP-DG(20:4(8Z,11Z,14Z,17Z)/20:5(5Z,8Z,11Z,14Z,17Z)) => Cytidine monophosphate + CL(16:0/16:0/20:4(8Z,11Z,14Z,17Z)/20:5(5Z,8Z,11Z,14Z,17Z)); catalysed by Probable cardiolipin synthase (CMP-forming) (crls-1)

## Linked pathways
Glycolysis via Dihydroxyacetone phosphate

## Proteins
Probable glycerol-3-phosphate dehydrogenase 2 (gpdh-2, P34517); Probable cardiolipin synthase (CMP-forming) (crls-1, O01916); Uncharacterized protein (F13D11.3, Q19388); CDP-diacylglycerol--glycerol-3-phosphate 3-phosphatidyltransferase (pgs-1, Q9BL79); Phosphatidate cytidylyltransferase (cdgs-1, P53439); Putative 1-acyl-sn-glycerol-3-phosphate acyltransferase acl-1 (acl-1, Q93841); Probable glycerol-3-phosphate acyltransferase, mitochondrial (acl-6, Q22949)

## Metabolites
CDP-DG(16:0/16:0); CDP-DG(20:4(8Z,11Z,14Z,17Z)/20:5(5Z,8Z,11Z,14Z,17Z)); CL(16:0/16:0/20:4(8Z,11Z,14Z,17Z)/20:5(5Z,8Z,11Z,14Z,17Z)); Coenzyme A; Cytidine monophosphate; Cytidine triphosphate; Dihydroxyacetone phosphate; Glycerol 3-phosphate; Hydrogen Ion; LPA(16:0/0:0); NAD; NADH; PA(16:0/16:0); PG(16:0/16:0); PGP(16:0/16:0); Palmityl-CoA; Phosphate; Pyrophosphate; Water

## References
PMID 22409430, PMID 28978773, PMID 26121959, PMID 7906398, PMID 9851916, PMID 24449268